One subsystem of Clostridium_sp_M62 (aitorres2/Analysis-of-Metabolic-Interactions-in-a-Synthetic-Consortium-Including-Butyrogenic-Gut-Microbes), a genome-scale metabolic model of an organism or community that the file does not name: 35 reactions and 6 genes.

1. Ethanol:NAD+ oxidoreductase, EC 1.1.1.1
   NAD + Ethanol ⇌ H+ + NADH + Acetaldehyde  (cytosol)
   Genes: contig_16_146275_145247

2. Glycerol:NAD+ oxidoreductase, EC 1.1.1.1
   NAD + Glycerol ⇌ H+ + NADH + D-Glyceraldehyde  (cytosol)
   Genes: contig_16_146275_145247 or contig_16_248654_247806 or contig_16_252858_252055

3. Retinol:NAD+ oxidoreductase, EC 1.1.1.1
   NAD + Retinol ⇌ H+ + NADH + Retinal  (cytosol)
   Genes: contig_16_146275_145247

4. Tryptamine:oxygen oxidoreductase(deaminating)(flavin-containing), EC 1.4.3.4, 1.4.3.9
   H2O + O2 + Tryptamine → H2O2 + NH3 + Indoleacetaldehyde  (cytosol)
   Genes: contig_33_3252_4367 or contig_35_77409_76333

5. Propane-1,3-diol:NAD+ 1-oxidoreductase, EC 1.1.1.1
   H+ + NADH + Propanal ⇌ NAD + Optal  (cytosol)
   Genes: contig_16_146275_145247 or contig_36_100739_99648

6. Tyramine:oxygen oxidoreductase(deaminating)(flavin-containing), EC 1.4.3.4, 1.4.3.9
   H2O + O2 + Tyramine → H2O2 + NH3 + 4-Hydroxyphenylacetaldehyde  (cytosol)
   Genes: contig_33_3252_4367 or contig_35_77409_76333

7. 4-Hydroxyphenylethanol:NAD+ oxidoreductase, EC 1.1.1.1
   NAD + Tyrosol ⇌ H+ + NADH + 4-Hydroxyphenylacetaldehyde  (cytosol)
   Genes: contig_16_146275_145247

8. Aminoacetone:oxygen oxidoreductase(deaminating)(flavin-containing), EC 1.4.3.4, 1.4.3.9
   H2O + O2 + Aminoacetone → H2O2 + NH3 + 2-Oxopropanal  (cytosol)
   Genes: contig_33_3252_4367 or contig_35_77409_76333

9. 4-[(1R)-2-Amino-1-hydroxyethyl]-1,2-benzenediol:oxygen oxidoreductase(deaminating)(flavin-containing), EC 1.4.3.4, 1.4.3.9
   H2O + O2 + Arterenol → H2O2 + NH3 + 3,4-Dihydroxymandelaldehyde  (cytosol)
   Genes: contig_33_3252_4367 or contig_35_77409_76333

10. 3,4-Dihydroxyphenylethyleneglycol:NAD+ oxidoreductase, EC 1.1.1.1
   NAD + 3,4-Dihydroxyphenylethyleneglycol ⇌ H+ + NADH + 3,4-Dihydroxymandelaldehyde  (cytosol)
   Genes: contig_16_146275_145247

11. Phenylethylalcohol:NAD+ oxidoreductase, EC 1.1.1.1
   NAD + 2-phenylethanol ⇌ H+ + NADH + alpha-Tolualdehyde  (cytosol)
   Genes: contig_16_146275_145247

12. Phenethylamine:oxygen oxidoreductase (deaminating), EC 1.4.3.4, 1.4.3.9
   H2O + O2 + Phenethylamine → H2O2 + NH3 + alpha-Tolualdehyde  (cytosol)
   Genes: contig_33_3252_4367 or contig_35_77409_76333

13. 5-Hydroxytryptamine:oxygen oxidoreductase(deaminating)(flavin-containing), EC 1.4.3.4, 1.4.3.9
   H2O + O2 + Serotonin → H2O2 + NH3 + 5-Hydroxyindoleacetaldehyde  (cytosol)
   Genes: contig_33_3252_4367 or contig_35_77409_76333

14. 4-[(1R)-1-Hydroxy-2-(methylamino)ethyl]-1,2-benzenediol:oxygen oxidoreductase(deaminating)(flavin-containing), EC 1.4.3.4, 1.4.3.9
   H2O + O2 + L-Adrenaline → H2O2 + 3,4-Dihydroxymandelaldehyde + Methanamine  (cytosol)
   Genes: contig_33_3252_4367 or contig_35_77409_76333

15. N-Acetylputrescine:oxygen oxidoreductase(deaminating)(flavin-containing), EC 1.4.3.4, 1.4.3.9
   H2O + O2 + N-Acetylputrescine → H2O2 + NH3 + N4-Acetylaminobutanal  (cytosol)
   Genes: contig_33_3252_4367 or contig_35_77409_76333

16. 4-(2-Aminoethyl)-1,2-benzenediol:oxygen oxidoreductase(deaminating)(flavin-containing), EC 1.4.3.4, 1.4.3.9
   H2O + O2 + Dopamine → H2O2 + NH3 + Protocatechuatealdehyde  (cytosol)
   Genes: contig_33_3252_4367 or contig_35_77409_76333

17. N-Methylhistamine:oxygen oxidoreductase (deaminating) (copper-containing), EC 1.4.3.4, 1.4.3.9
   H2O + O2 + 3-Methylhistamine → H2O2 + NH3 + Methylimidazoleacetaldehyde  (cytosol)
   Genes: contig_33_3252_4367 or contig_35_77409_76333

18. rxn03282, EC 1.1.1.1
   NAD + 5beta-Cholestane-3alpha,7alpha,26-triol ⇌ H+ + NADH + 3alpha,7alpha-Dihydroxy-5beta-cholestan-26-al  (cytosol)
   Genes: contig_16_146275_145247

19. 3-Methoxytyramine:oxygen oxidoreductase (deaminating) (copper-containing), EC 1.4.3.4, 1.4.3.9
   H2O + O2 + 3-Methoxytyramine → H2O2 + NH3 + 3-Methoxy-4-hydroxyphenylacetaldehyde  (cytosol)
   Genes: contig_33_3252_4367 or contig_35_77409_76333

20. L-Normetanephrine:oxygen oxidoreductase (deaminating) (copper-containing), EC 1.4.3.4, 1.4.3.9
   H2O + O2 + L-Normetanephrine → H2O2 + NH3 + 3-Methoxy-4-hydroxyphenylglycolaldehyde  (cytosol)
   Genes: contig_33_3252_4367 or contig_35_77409_76333

21. L-Metanephrine:oxygen oxidoreductase (deaminating) (flavin-containing), EC 1.4.3.4, 1.4.3.9
   H2O + O2 + L-Metanephrine → H2O2 + Methanamine + 3-Methoxy-4-hydroxyphenylglycolaldehyde  (cytosol)
   Genes: contig_33_3252_4367 or contig_35_77409_76333

22. 3-Hydroxykynurenamine:oxygen oxidoreductase(deaminating)(flavin-containing), EC 1.4.3.4, 1.4.3.9
   O2 + 3-Hydroxykynurenamine → H2O2 + NH3 + Quinoline-4,8-diol  (cytosol)
   Genes: contig_33_3252_4367 or contig_35_77409_76333

23. 5-Hydroxykynurenamine:oxygen oxidoreductase(deaminating)(flavin-containing), EC 1.4.3.4, 1.4.3.9
   O2 + 5-Hydroxykynurenamine → H2O2 + NH3 + Quinoline-4,6-diol  (cytosol)
   Genes: contig_33_3252_4367 or contig_35_77409_76333

24. 3-Methylbutanol:NAD(P) oxidoreductase, EC 1.1.1.1
   NAD + Isoamyl alcohol ⇌ H+ + NADH + 3-Methylbutanal  (cytosol)
   Genes: contig_16_146275_145247

25. 1-hydroxymethylnaphthalene:NAD+ oxidoreductase, EC 1.1.1.1
   NAD + 1-Naphthalenemethanol ⇌ H+ + NADH + 1-Naphthaldehyde  (cytosol)
   Genes: contig_16_146275_145247

26. (2-naphthyl)methanol:NAD+ oxidoreductase, EC 1.1.1.1
   NAD + (2-Naphthyl)methanol ⇌ H+ + NADH + 2-Naphthaldehyde  (cytosol)
   Genes: contig_16_146275_145247

27. Trichloroethanol:NAD+ oxidoreductase, EC 1.1.1.1
   H+ + NADH + Chloral hydrate → H2O + NAD + Trichloroethanol  (cytosol)
   Genes: contig_16_146275_145247

28. alcophosphamide:NAD+ oxidoreductase, EC 1.1.1.1
   H+ + NADH + Aldophosphamide ⇌ NAD + Alcophosphamide  (cytosol)
   Genes: contig_16_146275_145247

29. 2-phenyl-1,3-propanediol monocarbamate:NAD+ oxidoreductase, EC 1.1.1.1
   NAD + 2-Phenyl-1,3-propanediol monocarbamate ⇌ H+ + NADH + 3-Carbamoyl-2-phenylpropionaldehyde  (cytosol)
   Genes: contig_16_146275_145247

30. 4-hydroxy-5-phenyltetrahydro-1,3-oxazin-2-one:NAD+ oxidoreductase, EC 1.1.1.1
   NAD + 4-Hydroxy-5-phenyltetrahydro-1,3-oxazin-2-one ⇌ H+ + NADH + 5-Phenyl-1,3-oxazinane-2,4-dione  (cytosol)
   Genes: contig_16_146275_145247

31. didemethylcitalopram:oxygen oxidoreductase(deaminating)(flavin-containing), EC 1.4.3.4, 1.4.3.9
   H2O + O2 + Didemethylcitalopram → H2O2 + NH3 + Citalopram aldehyde  (cytosol)
   Genes: contig_33_3252_4367 or contig_35_77409_76333

32. Citalopram:oxygen oxidoreductase(deaminating)(flavin-containing), EC 1.4.3.4, 1.4.3.9
   H2O + O2 + Citalopram → H2O2 + Citalopram aldehyde + (CH3)2NH  (cytosol)
   Genes: contig_33_3252_4367 or contig_35_77409_76333

33. Demethylcitalopram:oxygen oxidoreductase(deaminating)(flavin-containing), EC 1.4.3.4, 1.4.3.9
   H2O + O2 + Demethylcitalopram → H2O2 + Methanamine + Citalopram aldehyde  (cytosol)
   Genes: contig_33_3252_4367 or contig_35_77409_76333

34. trans-3-Chloro-2-propene-1-ol:NAD+ oxidoreductase, EC 1.1.1.1
   NAD + trans-3-Chloro-2-propene-1-ol ⇌ H+ + NADH + 3-Chloroallyl aldehyde  (cytosol)
   Genes: contig_16_146275_145247

35. cis-3-Chloro-2-propene-1-ol:NAD+ oxidoreductase, EC 1.1.1.1
   NAD + cis-3-Chloro-2-propene-1-ol ⇌ H+ + NADH + cis-3-Chloroallyl aldehyde  (cytosol)
   Genes: contig_16_146275_145247

Subsystem: salidroside biosynthesis